Tyrosine, Tryptophan, and Phenylalanine Metabolism in Bacteroides thetaiotaomicron
Subsystem of Bacteroides thetaiotaomicron 7330 (maitevs/proyecto_redes), a genome-scale metabolic model of Bacteroides thetaiotaomicron. It holds 21 reactions and 23 genes.
The model file names no subsystems; reactions are grouped by the subsystem or pathway that their identifiers have in BiGG, VMH, KEGG or MetaCyc, so a group may be only a fragment of its pathway.

1. Amidase, EC 3.5.1.11, 3.5.1.4
   Water + 2-Phenylacetamide → Ammonium + Phenylacetate  (cytosol)
   Genes: Bacteroides_thetaiotaomicron_7330___RAST_CDS_2584

2. 3-deoxy-D-arabino-heptulosonate 7-phosphate synthetase, EC 2.5.1.54
   D-Erythrose 4-phosphate + Water + Phosphoenolpyruvate → 2-Dehydro-3-deoxy-D-arabino-heptonate 7-phosphate + Hydrogenphosphate  (cytosol)
   Genes: unknown genes and Bacteroides_thetaiotaomicron_7330___RAST_CDS_533

3. 3-dehydroquinate synthase, EC 4.2.3.4
   2-Dehydro-3-deoxy-D-arabino-heptonate 7-phosphate → 3-Dehydroquinate + Hydrogenphosphate  (cytosol)
   Genes: Bacteroides_thetaiotaomicron_7330___RAST_CDS_4412

4. 3-dehydroquinate dehydratase, irreversible, EC 4.2.1.10
   3-Dehydroquinate → 3-Dehydroshikimate + Water  (cytosol)
   Genes: Bacteroides_thetaiotaomicron_7330___RAST_CDS_240

5. Shikimate dehydrogenase, EC 1.1.1.25, 1.1.1.282
   3-Dehydroshikimate + Proton + Nicotinamide adenine dinucleotide phosphate - reduced ⇌ Nicotinamide adenine dinucleotide phosphate + Shikimate  (cytosol)
   Genes: Bacteroides_thetaiotaomicron_7330___RAST_CDS_4008

6. Shikimate kinase, EC 2.7.1.71
   ATP-energy + Shikimate → ADP + Proton + Shikimate 5-phosphate  (cytosol)
   Genes: Bacteroides_thetaiotaomicron_7330___RAST_CDS_5054

7. 3-phosphoshikimate 1-carboxyvinyltransferase, EC 2.5.1.19
   Phosphoenolpyruvate + Shikimate 5-phosphate ⇌ 5-O-(1-Carboxyvinyl)-3-phosphoshikimate + Hydrogenphosphate  (cytosol)
   Genes: Bacteroides_thetaiotaomicron_7330___RAST_CDS_868

8. Chorismate synthase, EC 4.2.3.5
   5-O-(1-Carboxyvinyl)-3-phosphoshikimate → Chorismate + Hydrogenphosphate  (cytosol)
   Genes: Bacteroides_thetaiotaomicron_7330___RAST_CDS_979

9. Anthranilate synthase, EC 4.1.3.27
   Chorismate + L-glutamine → Anthranilate + L-glutamate + Proton + Pyruvate  (cytosol)
   Genes: Bacteroides_thetaiotaomicron_7330___RAST_CDS_2102 and Bacteroides_thetaiotaomicron_7330___RAST_CDS_2101

10. Anthranilate phosphoribosyltransferase, EC 2.4.2.18
   Anthranilate + 5-Phospho-alpha-D-ribose 1-diphosphate → Diphosphate + N-(5-Phospho-D-ribosyl)anthranilate  (cytosol)
   Genes: Bacteroides_thetaiotaomicron_7330___RAST_CDS_2100

11. Phenylalanine Transaminase, EC 2.6.1.1, 2.6.1.5, 2.6.1.57
   2-Oxoglutarate + L-phenylalanine ⇌ L-glutamate + Keto-phenylpyruvate  (cytosol)
   Genes: Bacteroides_thetaiotaomicron_7330___RAST_CDS_534 or (Bacteroides_thetaiotaomicron_7330___RAST_CDS_3255 and unknown gene)

12. Tyrosine Transaminase, EC 2.6.1.1, 2.6.1.5, 2.6.1.57
   2-Oxoglutarate + L-tyrosine ⇌ 3-(4-hydroxyphenyl)pyruvate + L-glutamate  (cytosol)
   Genes: Bacteroides_thetaiotaomicron_7330___RAST_CDS_2773 or Bacteroides_thetaiotaomicron_7330___RAST_CDS_5071 or Bacteroides_thetaiotaomicron_7330___RAST_CDS_678 or Bacteroides_thetaiotaomicron_7330___RAST_CDS_534 or Bacteroides_thetaiotaomicron_7330___RAST_CDS_2330 or Bacteroides_thetaiotaomicron_7330___RAST_CDS_1800 or Bacteroides_thetaiotaomicron_7330___RAST_CDS_534 or (Bacteroides_thetaiotaomicron_7330___RAST_CDS_3255 and unknown gene)

13. Indolepyruvate ferredoxin oxidoreductase (hydroxyphenylpyvurate)
   3-(4-hydroxyphenyl)pyruvate + Coenzyme A + Oxidized-Ferredoxin + Proton ⇌ Carbon dioxide + Reduced-Ferredoxin + 4-Hydroxyphenylacetyl-CoA  (cytosol)

14. Indolepyruvate ferredoxin oxidoreductase (phenylpyvurate)
   Coenzyme A + Oxidized-Ferredoxin + Proton + Keto-phenylpyruvate ⇌ Carbon dioxide + Reduced-Ferredoxin + Phenylacetyl-CoA(4-)  (cytosol)

15. Chorismate mutase, EC 5.4.99.5
   Chorismate → Prephenate  (cytosol)

16. Prephenate dehydratase, EC 4.2.1.51, 4.2.1.91
   Proton + Prephenate → Carbon dioxide + Water + Keto-phenylpyruvate  (cytosol)
   Genes: Bacteroides_thetaiotaomicron_7330___RAST_CDS_535

17. Prephenate dehydrogenase, EC 1.3.1.12
   Nicotinamide adenine dinucleotide + Prephenate → 3-(4-hydroxyphenyl)pyruvate + Carbon dioxide + Nicotinamide adenine dinucleotide - reduced  (cytosol)
   Genes: Bacteroides_thetaiotaomicron_7330___RAST_CDS_532

18. PrephenateNADP+ oxidoreductase(decarboxylating), EC 1.3.1.13
   Nicotinamide adenine dinucleotide phosphate + Prephenate → 3-(4-hydroxyphenyl)pyruvate + Carbon dioxide + Nicotinamide adenine dinucleotide phosphate - reduced  (cytosol)
   Genes: Bacteroides_thetaiotaomicron_7330___RAST_CDS_532

19. Indole-3-glycerol-phosphate synthase, EC 4.1.1.48
   1-(2-Carboxyphenylamino)-1-deoxy-D-ribulose 5-phosphate + Proton → C-(3-Indolyl)-glycerol 3-phosphate + Carbon dioxide + Water  (cytosol)
   Genes: Bacteroides_thetaiotaomicron_7330___RAST_CDS_2099

20. Tryptophan synthase (indoleglycerol phosphate), EC 4.2.1.20
   C-(3-Indolyl)-glycerol 3-phosphate + L-serine → Glyceraldehyde 3-phosphate + Water + L-tryptophan  (cytosol)
   Genes: Bacteroides_thetaiotaomicron_7330___RAST_CDS_2103 and Bacteroides_thetaiotaomicron_7330___RAST_CDS_2097

21. Tryptophan synthase (indole), EC 4.2.1.122, 4.2.1.20
   Indole + L-serine → Water + L-tryptophan  (cytosol)
   Genes: Bacteroides_thetaiotaomicron_7330___RAST_CDS_2097 and Bacteroides_thetaiotaomicron_7330___RAST_CDS_2103

Genes: Bacteroides_thetaiotaomicron_7330___RAST_CDS_535, Bacteroides_thetaiotaomicron_7330___RAST_CDS_2584, Bacteroides_thetaiotaomicron_7330___RAST_CDS_532, Bacteroides_thetaiotaomicron_7330___RAST_CDS_2100, Bacteroides_thetaiotaomicron_7330___RAST_CDS_2102, Bacteroides_thetaiotaomicron_7330___RAST_CDS_2101, Bacteroides_thetaiotaomicron_7330___RAST_CDS_979, Bacteroides_thetaiotaomicron_7330___RAST_CDS_533, Bacteroides_thetaiotaomicron_7330___RAST_CDS_4412, Bacteroides_thetaiotaomicron_7330___RAST_CDS_240, Bacteroides_thetaiotaomicron_7330___RAST_CDS_2099, Bacteroides_thetaiotaomicron_7330___RAST_CDS_868, Bacteroides_thetaiotaomicron_7330___RAST_CDS_4008, Bacteroides_thetaiotaomicron_7330___RAST_CDS_5054, Bacteroides_thetaiotaomicron_7330___RAST_CDS_2103, Bacteroides_thetaiotaomicron_7330___RAST_CDS_2097, Bacteroides_thetaiotaomicron_7330___RAST_CDS_534, Bacteroides_thetaiotaomicron_7330___RAST_CDS_3255, Bacteroides_thetaiotaomicron_7330___RAST_CDS_2773, Bacteroides_thetaiotaomicron_7330___RAST_CDS_5071, Bacteroides_thetaiotaomicron_7330___RAST_CDS_678, Bacteroides_thetaiotaomicron_7330___RAST_CDS_2330, Bacteroides_thetaiotaomicron_7330___RAST_CDS_1800